I48 (AGStecher/OMM12-Resource): 4-amino-2-methyl-5-diphosphomethylpyrimidine biosynthesis
Organism: Bacteroides caecimuris
3 reactions and 2 genes.

1. 4-amino-2-methyl-5-phosphomethylpyrimidine synthetase (rxn08131_c0), EC 4.1.99.17
   H2O + NAD + AIR => 4 H+ + NADH + 2 Formate + 4-Amino-5-phosphomethyl-2-methylpyrimidine  (cytosol)
   Genes: QQR17357_1

2. ATP:4-amino-2-methyl-5-phosphomethylpyrimidine phosphotransferase (rxn03108_c0), EC 2.7.4.7
   H+ + ATP + 4-Amino-5-phosphomethyl-2-methylpyrimidine <=> ADP + 4-Amino-2-methyl-5-diphosphomethylpyrimidine  (cytosol)
   Genes: QQR17468_1
   KEGG R04509; MetaNetX MNXR103045

3. thiC (gene name) (rxn20643_c0), EC 4.1.99.17
   S-Adenosyl-L-methionine + AIR => 2 H+ + Formate + L-Methionine + 4-Amino-5-phosphomethyl-2-methylpyrimidine + 5'-Deoxyadenosine + CO  (cytosol)
   Genes: QQR17357_1